A KEGG organism pathway
Organism: Burkholderia sp. YI23 (Prokaryotes > Bacteria > Betaproteobacteria > Burkholderia)
Derived from the reference map by orthology, which does not show that the pathway is active here.

Reaction sequence 1:
1) ADP => dADP. dADP + Thioredoxin disulfide + H2O <=> Thioredoxin + ADP (R02017, EC 1.17.4.1). Catalysed by ribonucleoside-diphosphate reductase alpha chain: BYI23_A022520, BYI23_B003870, BYI23_E003420; ribonucleoside-diphosphate reductase beta chain: BYI23_A022480.
2) dADP <=> dATP. ATP + dADP <=> ADP + dATP (R01137, EC 2.7.4.6). Catalysed by nucleoside-diphosphate kinase: BYI23_A015490.
3) New starting compound: GDP => dGDP. dGDP + Thioredoxin disulfide + H2O <=> GDP + Thioredoxin (R02019, EC 1.17.4.1). Catalysed by ribonucleoside-diphosphate reductase alpha chain: BYI23_A022520, BYI23_B003870, BYI23_E003420; ribonucleoside-diphosphate reductase beta chain: BYI23_A022480.
4) dGDP <=> dGTP. ATP + dGDP <=> ADP + dGTP (R01857, EC 2.7.4.6). Catalysed by nucleoside-diphosphate kinase: BYI23_A015490.
5) New starting compound: CDP => dCDP. dCDP + Thioredoxin disulfide + H2O <=> Thioredoxin + CDP (R02024, EC 1.17.4.1). Catalysed by ribonucleoside-diphosphate reductase alpha chain: BYI23_A022520, BYI23_B003870, BYI23_E003420; ribonucleoside-diphosphate reductase beta chain: BYI23_A022480.
6) dCDP <=> dCTP. ATP + dCDP <=> ADP + dCTP (R02326, EC 2.7.4.6). Catalysed by nucleoside-diphosphate kinase: BYI23_A015490.
7) New starting compound: UDP <=> dUDP. dUDP + Thioredoxin disulfide + H2O <=> Thioredoxin + UDP (R02018, EC 1.17.4.1). Catalysed by ribonucleoside-diphosphate reductase alpha chain: BYI23_A022520, BYI23_B003870, BYI23_E003420; ribonucleoside-diphosphate reductase beta chain: BYI23_A022480.
8) dUDP <=> dUTP. ATP + dUDP <=> ADP + dUTP (R02331, EC 2.7.4.6). Catalysed by nucleoside-diphosphate kinase: BYI23_A015490.

Reaction sequence 2:
1) UDP <=> dUDP. Reaction R02018 (BYI23_A022520, BYI23_B003870, BYI23_E003420, BYI23_A022480), as in step 7 of reaction sequence 1.
2) dUDP <=> dUTP. Reaction R02331 (BYI23_A015490), as in step 8 of reaction sequence 1.
3) dUTP => dUMP. dUTP + H2O <=> dUMP + Diphosphate (R02100, EC 3.6.1.23). Catalysed by dUTP diphosphatase: BYI23_A005390.
4) dUMP => dTMP. dUMP + 5,10-Methylenetetrahydrofolate <=> Dihydrofolate + dTMP (R02101, EC 2.1.1.45). Catalysed by thymidylate synthase: BYI23_A019480.
5) dTMP => dTDP. ATP + dTMP <=> ADP + dTDP (R02094, EC 2.7.4.9). Catalysed by dTMP kinase: BYI23_A012470.
6) dTDP <=> dTTP. ATP + dTDP <=> ADP + dTTP (R02093, EC 2.7.4.6). Catalysed by nucleoside-diphosphate kinase: BYI23_A015490.

Reaction sequence 3:
1) IMP => Xanthosine 5'-phosphate. IMP + NAD+ + H2O <=> Xanthosine 5'-phosphate + NADH + H+ (R01130, EC 1.1.1.205). Catalysed by IMP dehydrogenase: BYI23_A010830.
2) Xanthosine 5'-phosphate => GMP. ATP + Xanthosine 5'-phosphate + Ammonia <=> AMP + Diphosphate + GMP (R01230, EC 6.3.5.2). Catalysed by GMP synthase (glutamine-hydrolysing): BYI23_A010850, BYI23_A026820. Alternatively: ATP + Xanthosine 5'-phosphate + L-Glutamine + H2O <=> AMP + Diphosphate + GMP + L-Glutamate (R01231, EC 6.3.5.2). Catalysed by GMP synthase (glutamine-hydrolysing): BYI23_A010850, BYI23_A026820.
3) GMP <=> GDP. ATP + GMP <=> ADP + GDP (R00332, EC 2.7.4.8). Catalysed by guanylate kinase: BYI23_A006650.
4) GDP <=> GTP. ATP + GDP <=> ADP + GTP (R00330, EC 2.7.4.6). Catalysed by nucleoside-diphosphate kinase: BYI23_A015490.

Reaction sequence 4:
1) UMP <=> UDP. ATP + UMP <=> ADP + UDP (R00158, EC 2.7.4.22). Catalysed by uridylate kinase: BYI23_A010610.
2) UDP <=> UTP. ATP + UDP <=> ADP + UTP (R00156, EC 2.7.4.6). Catalysed by nucleoside-diphosphate kinase: BYI23_A015490.
3) UTP => CTP. ATP + UTP + Ammonia <=> ADP + Orthophosphate + CTP (R00571, EC 6.3.4.2). Catalysed by CTP synthase: BYI23_A017640, BYI23_C004990. Alternatively: ATP + UTP + L-Glutamine + H2O <=> ADP + Orthophosphate + CTP + L-Glutamate (R00573, EC 6.3.4.2). Catalysed by CTP synthase: BYI23_A017640, BYI23_C004990.
4) CTP <=> CDP. ATP + CDP <=> ADP + CTP (R00570, EC 2.7.4.6). Catalysed by nucleoside-diphosphate kinase: BYI23_A015490.

Reaction sequence 5 (genes listed for only part of it):
1) AMP => IMP. Reaction R00181. No gene is listed for this step.
2) IMP => Inosine. IMP + H2O <=> Inosine + Orthophosphate (R01126, EC 3.1.3.5). Catalysed by 5'-nucleotidase: BYI23_A002910; 5'/3'-nucleotidase: surE (BYI23_A015560), surE (BYI23_A016130).
3) From the substrate of step 1: AMP => Adenosine. AMP + H2O <=> Adenosine + Orthophosphate (R00183, EC 3.1.3.5). Catalysed by 5'-nucleotidase: BYI23_A002910; 5'/3'-nucleotidase: surE.
4) Adenosine => Inosine. Adenosine + H2O <=> Inosine + Ammonia (R01560, EC 3.5.4.4). Catalysed by purine-nucleoside/S-methyl-5'-thioadenosine phosphorylase / adenosine deaminase: BYI23_A015260.
5) Inosine <=> Hypoxanthine. Inosine + Orthophosphate <=> Hypoxanthine + alpha-D-Ribose 1-phosphate (R01863, EC 2.4.2.1). Catalysed by purine-nucleoside/S-methyl-5'-thioadenosine phosphorylase / adenosine deaminase: BYI23_A015260; purine/pyrimidine-nucleoside phosphorylase: BYI23_C011150.
6) Hypoxanthine => Xanthine. Hypoxanthine + NAD+ + H2O <=> Xanthine + NADH + H+ (R01768, EC 1.17.1.4). Catalysed by xanthine dehydrogenase YagR molybdenum-binding subunit: BYI23_B009870, BYI23_D009200; xanthine dehydrogenase YagS FAD-binding subunit: BYI23_B009860, BYI23_D009190; xanthine dehydrogenase small subunit: BYI23_A006900, BYI23_A021150; xanthine dehydrogenase large subunit: BYI23_A006890, BYI23_A021140; xanthine dehydrogenase YagT iron-sulfur-binding subunit: BYI23_B009850, BYI23_D009180.
7) Xanthine => Urate. Xanthine + NAD+ + H2O <=> Urate + NADH + H+ (R02103, EC 1.17.1.4). Catalysed by xanthine dehydrogenase YagR molybdenum-binding subunit: BYI23_B009870, BYI23_D009200; xanthine dehydrogenase YagS FAD-binding subunit: BYI23_B009860, BYI23_D009190; xanthine dehydrogenase small subunit: BYI23_A006900, BYI23_A021150; xanthine dehydrogenase large subunit: BYI23_A006890, BYI23_A021140; xanthine dehydrogenase YagT iron-sulfur-binding subunit: BYI23_B009850, BYI23_D009180.

Reaction sequence 6:
1) IMP => N6-(1,2-Dicarboxyethyl)-AMP. GTP + IMP + L-Aspartate <=> GDP + Orthophosphate + N6-(1,2-Dicarboxyethyl)-AMP (R01135, EC 6.3.4.4). Catalysed by adenylosuccinate synthase: BYI23_A015350.
2) N6-(1,2-Dicarboxyethyl)-AMP => AMP. N6-(1,2-Dicarboxyethyl)-AMP <=> Fumarate + AMP (R01083, EC 4.3.2.2). Catalysed by adenylosuccinate lyase: BYI23_A021900.
3) AMP <=> ADP. ATP + AMP <=> 2 ADP (R00127, EC 2.7.4.3). Catalysed by adenylate kinase: BYI23_A021270.
4) ADP <=> ATP. ATP + NDP <=> ADP + Nucleoside triphosphate (R00331, EC 2.7.4.6). Catalysed by nucleoside-diphosphate kinase: BYI23_A015490.

Reaction sequence 7:
1) GMP => Guanosine. GMP + H2O <=> Guanosine + Orthophosphate (R01227, EC 3.1.3.5). Catalysed by 5'-nucleotidase: BYI23_A002910; 5'/3'-nucleotidase: surE.
2) Guanosine <=> Guanine. Guanosine + Orthophosphate <=> Guanine + alpha-D-Ribose 1-phosphate (R02147, EC 2.4.2.1). Catalysed by purine-nucleoside/S-methyl-5'-thioadenosine phosphorylase / adenosine deaminase: BYI23_A015260; purine/pyrimidine-nucleoside phosphorylase: BYI23_C011150.
3) Guanine => Xanthine. Guanine + H2O <=> Xanthine + Ammonia (R01676, EC 3.5.4.3). Catalysed by guanine deaminase: BYI23_A006850.
4) Xanthine => Urate. Reaction R02103 (BYI23_B009870, BYI23_D009200, BYI23_B009860, BYI23_D009190, BYI23_A006900, BYI23_A021150, BYI23_A006890, BYI23_A021140, BYI23_B009850, BYI23_D009180), as in step 7 of reaction sequence 5.

Further reactions:
* AMP => Adenine. AMP + H2O <=> Adenine + D-Ribose 5-phosphate (R00182, EC 3.2.2.4). Catalysed by AMP nucleosidase: BYI23_B011240.
* Adenine <=> AMP. AMP + Diphosphate <=> Adenine + 5-Phospho-alpha-D-ribose 1-diphosphate (R00190, EC 2.4.2.7). Catalysed by adenine phosphoribosyltransferase: BYI23_A002660.
* Adenine => Hypoxanthine. Adenine + H2O <=> Hypoxanthine + Ammonia (R01244, EC 3.5.4.2). Catalysed by adenine deaminase: BYI23_A006870.
* Hypoxanthine => IMP. IMP + Diphosphate <=> Hypoxanthine + 5-Phospho-alpha-D-ribose 1-diphosphate (R01132, EC 2.4.2.8). Catalysed by hypoxanthine phosphoribosyltransferase: BYI23_A022570.
* dGTP => Deoxyguanosine. dGTP + H2O <=> Deoxyguanosine + Triphosphate (R01856, EC 3.1.5.1). Catalysed by dGTPase: BYI23_A024010.
* dGMP => Deoxyguanosine. dGMP + H2O <=> Deoxyguanosine + Orthophosphate (R01968, EC 3.1.3.5). Catalysed by 5'-nucleotidase: BYI23_A002910; 5'/3'-nucleotidase: surE.
* Guanine => GMP. GMP + Diphosphate <=> Guanine + 5-Phospho-alpha-D-ribose 1-diphosphate (R01229, EC 2.4.2.8). Catalysed by hypoxanthine phosphoribosyltransferase: BYI23_A022570.
* dGMP <=> dGDP. ATP + dGMP <=> ADP + dGDP (R02090, EC 2.7.4.8). Catalysed by guanylate kinase: BYI23_A006650.
* Cytosine => Uracil. Cytosine + H2O <=> Uracil + Ammonia (R00974, EC 3.5.4.1). Catalysed by cytosine/creatinine deaminase: BYI23_A008960.
* Uracil => UMP. UMP + Diphosphate <=> Uracil + 5-Phospho-alpha-D-ribose 1-diphosphate (R00966, EC 2.4.2.9). Catalysed by uracil phosphoribosyltransferase: BYI23_A008380; pyrimidine operon attenuation protein / uracil phosphoribosyltransferase: BYI23_A020930.
* UMP => Uridine. UMP + H2O <=> Uridine + Orthophosphate (R00963, EC 3.1.3.5). Catalysed by 5'-nucleotidase: BYI23_A002910; 5'/3'-nucleotidase: surE.
* Uridine <=> Uracil. Uridine + Orthophosphate <=> Uracil + alpha-D-Ribose 1-phosphate (R01876, EC 2.4.2.2). Catalysed by purine/pyrimidine-nucleoside phosphorylase: BYI23_C011150.
* CMP => Cytidine. CMP + H2O <=> Cytidine + Orthophosphate (R00511, EC 3.1.3.5). Catalysed by 5'-nucleotidase: BYI23_A002910; 5'/3'-nucleotidase: surE.
* CMP <=> CDP. ATP + CMP <=> ADP + CDP (R00512, EC 2.7.4.25). Catalysed by CMP/dCMP kinase: BYI23_A019870.
* Cytidine <=> Cytosine. Cytidine + Orthophosphate <=> Cytosine + alpha-D-Ribose 1-phosphate (R02296, EC 2.4.2.2). Catalysed by purine/pyrimidine-nucleoside phosphorylase: BYI23_C011150.
* dUMP => dUDP. ATP + dUMP <=> ADP + dUDP (R02098, EC 2.7.4.9). Catalysed by dTMP kinase: BYI23_A012470.
* dUMP => Deoxyuridine. dUMP + H2O <=> Deoxyuridine + Orthophosphate (R02102, EC 3.1.3.5). Catalysed by 5'-nucleotidase: BYI23_A002910; 5'/3'-nucleotidase: surE.
* dCMP => Deoxycytidine. dCMP + H2O <=> Deoxycytidine + Orthophosphate (R01664, EC 3.1.3.5). Catalysed by 5'-nucleotidase: BYI23_A002910; 5'/3'-nucleotidase: surE.
* dCMP <=> dCDP. ATP + dCMP <=> ADP + dCDP (R01665, EC 2.7.4.25). Catalysed by CMP/dCMP kinase: BYI23_A019870.
* dCTP => dUTP. dCTP + H2O <=> dUTP + Ammonia (R02325, EC 3.5.4.13). Catalysed by dCTP deaminase: BYI23_A006200.
* dTMP => Thymidine. dTMP + H2O <=> Thymidine + Orthophosphate (R01569, EC 3.1.3.5). Catalysed by 5'-nucleotidase: BYI23_A002910; 5'/3'-nucleotidase: surE.
* Thymidine <=> Thymine. Thymidine + Orthophosphate <=> Thymine + 2-Deoxy-D-ribose 1-phosphate (R01570, EC 2.4.2.2). Catalysed by purine/pyrimidine-nucleoside phosphorylase: BYI23_C011150.
* dTTP => dTMP. dTTP + H2O <=> dTMP + Diphosphate (R11323, EC 3.6.1.-). Catalysed by nucleoside triphosphate pyrophosphatase: BYI23_A008310.
* Adenosine <=> AMP. ATP + Adenosine <=> ADP + AMP (R00185, EC 2.7.1.20). Catalysed by adenosine kinase: BYI23_A022450.
* Adenosine <=> Adenine. Adenosine + Orthophosphate <=> Adenine + alpha-D-Ribose 1-phosphate (R01561, EC 2.4.2.1). Catalysed by purine-nucleoside/S-methyl-5'-thioadenosine phosphorylase / adenosine deaminase: BYI23_A015260; purine/pyrimidine-nucleoside phosphorylase: BYI23_C011150.
* Xanthine => Xanthosine 5'-phosphate. Xanthosine 5'-phosphate + Diphosphate <=> Xanthine + 5-Phospho-alpha-D-ribose 1-diphosphate (R02142, EC 2.4.2.8). Catalysed by hypoxanthine phosphoribosyltransferase: BYI23_A022570.
* Xanthosine 5'-phosphate => Xanthosine. Xanthosine 5'-phosphate + H2O <=> Xanthosine + Orthophosphate (R02719, EC 3.1.3.5). Catalysed by 5'-nucleotidase: BYI23_A002910; 5'/3'-nucleotidase: surE.
* Xanthosine <=> Xanthine. Xanthosine + Orthophosphate <=> Xanthine + alpha-D-Ribose 1-phosphate (R02297, EC 2.4.2.1). Catalysed by purine/pyrimidine-nucleoside phosphorylase: BYI23_C011150.
* UTP => UMP. UTP + H2O <=> UMP + Diphosphate (R00662, EC 3.6.1.-). Catalysed by nucleoside triphosphate pyrophosphatase: BYI23_A008310; UTP pyrophosphatase: BYI23_B008560.
* CTP => CMP. CTP + H2O <=> CMP + Diphosphate (R00515, EC 3.6.1.-). Catalysed by nucleoside triphosphate pyrophosphatase: BYI23_A008310.
* XTP => Xanthosine 5'-phosphate. XTP + H2O <=> Xanthosine 5'-phosphate + Diphosphate (R02720, EC 3.6.1.66). Catalysed by XTP/dITP diphosphohydrolase: rdgB (BYI23_A006610).
* dIDP <=> dITP. ATP + dIDP <=> ADP + dITP (R03530, EC 2.7.4.6). Catalysed by nucleoside-diphosphate kinase: BYI23_A015490.
* dITP => 2'-Deoxyinosine 5'-phosphate. dITP + H2O <=> 2'-Deoxyinosine 5'-phosphate + Diphosphate (R03531, EC 3.6.1.66). Catalysed by XTP/dITP diphosphohydrolase: rdgB.
* 2'-Deoxyinosine 5'-phosphate => Deoxyinosine. 2'-Deoxyinosine 5'-phosphate + H2O <=> Deoxyinosine + Orthophosphate (R12958, EC 3.1.3.5). Catalysed by 5'-nucleotidase: BYI23_A002910; 5'/3'-nucleotidase: surE.
* IDP <=> ITP. ATP + IDP <=> ADP + ITP (R00722, EC 2.7.4.6). Catalysed by nucleoside-diphosphate kinase: BYI23_A015490.
* dAMP <=> dADP. ATP + dAMP <=> ADP + dADP (R01547, EC 2.7.4.3). Catalysed by adenylate kinase: BYI23_A021270.
* dAMP => Deoxyadenosine. dAMP + H2O <=> Deoxyadenosine + Orthophosphate (R02088, EC 3.1.3.5). Catalysed by 5'-nucleotidase: BYI23_A002910; 5'/3'-nucleotidase: surE.

This pathway is Nucleotide metabolism - Burkholderia sp. YI23.
KEGG pathway byi01232
Class: Pathway map

Modules complete in this genome:
* Adenine ribonucleotide biosynthesis, IMP => ADP,ATP (M00049)
* Guanine ribonucleotide biosynthesis, IMP => GDP,GTP (M00050)
* Pyrimidine ribonucleotide biosynthesis, UMP => UDP/UTP,CDP/CTP (M00052)
* Deoxyribonucleotide biosynthesis, ADP/GDP/CDP/UDP => dATP/dGTP/dCTP/dUTP (M00053)
* Pyrimidine deoxyribonucleotide biosynthesis, UDP => dTTP (M00938)
* Guanine ribonucleotide degradation, GMP => Urate (M00959)
* Adenine ribonucleotide degradation, AMP => Urate (M00958)
